Leucine Biosynthesis (SMP0395301)

Organism: Mitsuokella jalaludinii DSM 13811
Category: Metabolite Pathway / Metabolic
Propagated by homology from SMP0000831

Description:
Leucine biosynthesis involves a five-step conversion process starting with the valine precursor 2-keto-isovalerate interacting with acetyl-CoA and water through a 2-isopropylmalate synthase resulting in Coenzyme A, hydrogen Ion and 2-isopropylmalic acid. The latter compound reacts with isopropylmalate isomerase which dehydrates the compound resulting in a Isopropylmaleate. This compound reacts with water through a isopropylmalate isomerase resulting in 3-isopropylmalate. This compound interacts with a NAD-driven D-malate / 3-isopropylmalate dehydrogenase results in 2-isopropyl-3-oxosuccinate. This compound interacts spontaneously with hydrogen resulting in the release of carbon dioxide and ketoleucine. Ketoleucine interacts in a reversible reaction with L-glutamic acid through a branched-chain amino-acid aminotransferase resulting in Oxoglutaric acid and L-leucine. L-leucine can then be exported outside the cytoplasm through a transporter: L-amino acid efflux transporter. In the final step, ketoleucine can be catalyzed to form L-leucine by branched-chain amino-acid aminotransferase (IlvE) and tyrosine aminotransferase (TryB). L-Glutamic acid can also be transformed into oxoglutaric acid by these two enzymes. Tyrosine aminotransferase can be suppressed by lecuine, and inhibited by 2-keto-isovarlerate and its end product, tyrosine. 2-ketoisocaproate can not be introduced if 2-keto-isovarlerate inhibit TyrB and IlvE is absent.